# alpha-Linolenic acid metabolism - Vibrio cholerae O1 El Tor N16961
KEGG pathway vch00592
Organism: Vibrio cholerae O1 El Tor N16961 (Prokaryotes > Bacteria > other Gammaproteobacteria > Vibrio)
Projected from a reference pathway through KEGG orthologs, so not all of it need apply to this organism.
Class: Metabolism > Lipid metabolism

Reactions
- 3-Oxo-OPC8-CoA => OPC6-CoA. OPC6-CoA + Acetyl-CoA <=> CoA + 3-Oxo-OPC8-CoA (R07891, EC 2.3.1.16). Catalysed by acetyl-CoA acyltransferase: VC_1046, VC_2759.
- 3-Oxo-OPC6-CoA => OPC4-CoA. OPC4-CoA + Acetyl-CoA <=> CoA + 3-Oxo-OPC6-CoA (R07895, EC 2.3.1.16). Catalysed by acetyl-CoA acyltransferase: VC_1046, VC_2759.
- 3-Oxo-OPC4-CoA => (+)-7-Isojasmonic acid CoA. (+)-7-Isojasmonic acid CoA + Acetyl-CoA <=> CoA + 3-Oxo-OPC4-CoA (R07899, EC 2.3.1.16). Catalysed by acetyl-CoA acyltransferase: VC_1046, VC_2759.
- Phosphatidylcholine => (9Z,12Z,15Z)-Octadecatrienoic acid. Phosphatidylcholine + H2O <=> 2-Acyl-sn-glycero-3-phosphocholine + (9Z,12Z,15Z)-Octadecatrienoic acid (R07860, EC 3.1.1.32). Catalysed by cGAMP-activated phospholipase: VC_0178.

Compounds on the reference map, across all species
Phosphatidylcholine; (9S,13S,15Z)-12-Oxophyto-10,15-dienoate; (9Z,15Z)-(13S)-12,13-Epoxyoctadeca-9,11,15-trienoic acid; (9S,13S,15Z)-12-Oxo-10,11-dihydrophyto-15-enoate; 13(S)-HPOT; (9Z,12Z,15Z)-Octadecatrienoic acid; (-)-Jasmonic acid; 3-Hexenol; Methyl jasmonate; Stearidonic acid; Traumatic acid; Traumatin; 3-Hexenal; 12-Oxo-9(Z)-dodecenoic acid; 13(S)-HOT; (+)-7-Isojasmonic acid; (+)-7-Isomethyljasmonate; Etherolenic acid; Colnelenic acid; 9(S)-HPOT; 9-Oxononanoic acid; 3,6-Nonadienal; 9,10-EOT; 10-OPDA; 9(S)-HOT; OPC8-CoA; trans-2-Enoyl-OPC8-CoA; 3-Oxo-OPC8-CoA; OPC6-CoA; trans-2-Enoyl-OPC6-CoA; 3-Oxo-OPC6-CoA; OPC4-CoA; trans-2-Enoyl-OPC4-CoA; 3-Oxo-OPC4-CoA; (+)-7-Isojasmonic acid CoA; 2(R)-HPOT; 2(R)-HOT; Heptadecatrienal; Norlinolenic acid; Volicitin; 17-Hydroxylinolenic acid; (3Z)-Hex-3-en-1-yl acetate; 9-Hydroxy-12-oxo-10(E),15(Z)-octadecadienoic acid; 9-Hydroxy-12-oxo-15(Z)-octadecenoic acid
